A KEGG organism pathway
Organism: Flavobacteriaceae bacterium 3519-10 (Prokaryotes > Bacteria > Bacteroidota > unclassified Flavobacteriaceae)
Derived from the reference map by orthology, which does not show that the pathway is active here.

## Genes
  FIC_01170: Ku domain protein [K10979]
  FIC_00895: ATP-dependent DNA ligase [K01971; EC 6.5.1.1]
  FIC_01168: ATP-dependent DNA ligase family protein [K01971; EC 6.5.1.1]

The pathway described above: Non-homologous end-joining - Flavobacteriaceae bacterium 3519-10
KEGG pathway fba03450
Class: Genetic Information Processing > Replication and repair
